AGORA2 Helicobacter pylori GAM239Bi: Fatty acid synthesis
Organism: Helicobacter pylori GAM239Bi
99 reactions and 6 genes.
Reactions are grouped by the subsystem they have in other AGORA2 strains.

1. 2-methylpropionyl-ACPmalonyl-[acyl-carrier-protein] C-acyltransferase (decarboxylating) (3OAS2M3), EC 2.3.1.41
   2-methylpropionyl-ACP,isobutyryl-ACP + H+ + Malonyl-[acyl-carrier protein] → 4-methyl-3-oxo-pentanoyl-ACP + acyl carrier protein + CO2  (cytoplasm)
   Genes: HMPREF1406_RS03765 and HMPREF1406_RS05335
   MetaNetX MNXR47568

2. 4-methyl-3-oxo-pentanoyl-ACPNADP+ oxidoreductase (3OAR4M5), EC 1.1.1.100
   4-methyl-3-oxo-pentanoyl-ACP + H+ + NADPH ⇌ 4-methyl-3-hydroxy-pentanoyl-ACP + NADP+  (cytoplasm)
   Genes: HMPREF1406_RS05485 or HMPREF1406_RS03755
   MetaNetX MNXR27684

3. 3-methylbutanoyl-ACPmalonyl-[acyl-carrier-protein] C-acyltransferase (decarboxylating) (3OAS3M4), EC 2.3.1.41
   3-methylbutanoyl-ACP,isovaleryl-ACP + H+ + Malonyl-[acyl-carrier protein] → 5-methyl-3-oxo-hexanoyl-ACP + acyl carrier protein + CO2  (cytoplasm)
   Genes: HMPREF1406_RS05335 and HMPREF1406_RS03765
   MetaNetX MNXR47561

4. 5-methyl-3-oxo-hexanoyl-ACPNADP+ oxidoreductase (3OAR5M6), EC 1.1.1.100
   5-methyl-3-oxo-hexanoyl-ACP + H+ + NADPH ⇌ 5-methyl-3-hydroxy-hexanoyl-ACP + NADP+  (cytoplasm)
   Genes: HMPREF1406_RS05485 or HMPREF1406_RS03755
   MetaNetX MNXR27659

5. 5-methyl-3-hydroxy-hexanoyl-ACP hydro-lyase (3HAD5M6), EC 4.2.1.59
   5-methyl-3-hydroxy-hexanoyl-ACP → 5-methyl-trans-hex-2-enoyl-ACP + H2O  (cytoplasm)
   MetaNetX MNXR27660

6. 5-methyl-trans-hex-2-enoyl-ACPNAD+ oxidoreductase (A-specific) (EAR5M6x), EC 1.3.1.9
   5-methyl-trans-hex-2-enoyl-ACP + H+ + NADH → 5-methyl-hexanoyl-ACP + NAD+  (cytoplasm)
   Genes: HMPREF1406_RS06465
   MetaNetX MNXR27713

7. 5-methyl-hexanoyl-ACPmalonyl-[acyl-carrier-protein] C-acyltransferase (decarboxylating) (3OAS5M6), EC 2.3.1.41
   5-methyl-hexanoyl-ACP + H+ + Malonyl-[acyl-carrier protein] → 7-methyl-3-oxo-octanoyl-ACP + acyl carrier protein + CO2  (cytoplasm)
   Genes: HMPREF1406_RS03765 and HMPREF1406_RS05335
   MetaNetX MNXR47562

8. 7-methyl-3-oxo-octanoyl-ACPNADP+ oxidoreductase (3OAR7M8), EC 1.1.1.100
   7-methyl-3-oxo-octanoyl-ACP + H+ + NADPH ⇌ 7-methyl-3-hydroxy-octanoyl-ACP + NADP+  (cytoplasm)
   Genes: HMPREF1406_RS03755 or HMPREF1406_RS05485
   MetaNetX MNXR27663

9. 7-methyl-3-hydroxy-octanoyl-ACP hydro-lyase (3HAD7M8), EC 4.2.1.59
   7-methyl-3-hydroxy-octanoyl-ACP → 7-methyl-trans-oct-2-enoyl-ACP + H2O  (cytoplasm)
   MetaNetX MNXR27664

10. 7-methyl-trans-oct-2-enoyl-ACPNAD+ oxidoreductase (A-specific) (EAR7M8x), EC 1.3.1.9
   7-methyl-trans-oct-2-enoyl-ACP + H+ + NADH → 7-methyl-octanoyl-ACP + NAD+  (cytoplasm)
   Genes: HMPREF1406_RS06465
   MetaNetX MNXR27714

11. 7-methyl-octanoyl-ACPmalonyl-[acyl-carrier-protein] C-acyltransferase (decarboxylating) (3OAS7M8), EC 2.3.1.41
   7-methyl-octanoyl-ACP + H+ + Malonyl-[acyl-carrier protein] → 9-methyl-3-oxo-decanoyl-ACP + acyl carrier protein + CO2  (cytoplasm)
   Genes: HMPREF1406_RS03765 and HMPREF1406_RS05335
   MetaNetX MNXR47563

12. 9-methyl-3-oxo-decanoyl-ACPNADP+ oxidoreductase (3OAR9M10), EC 1.1.1.100
   9-methyl-3-oxo-decanoyl-ACP + H+ + NADPH ⇌ 9-methyl-3-hydroxy-decanoyl-ACP + NADP+  (cytoplasm)
   Genes: HMPREF1406_RS03755 or HMPREF1406_RS05485
   MetaNetX MNXR27667

13. 9-methyl-3-hydroxy-decanoyl-ACP hydro-lyase (3HAD9M10), EC 4.2.1.59
   9-methyl-3-hydroxy-decanoyl-ACP → 9-methyl-trans-dec-2-enoyl-ACP + H2O  (cytoplasm)
   MetaNetX MNXR27668

14. 9-methyl-trans-dec-2-enoyl-ACPNAD+ oxidoreductase (A-specific) (EAR9M10x), EC 1.3.1.9
   9-methyl-trans-dec-2-enoyl-ACP + H+ + NADH → 9-methyl-decanoyl-ACP + NAD+  (cytoplasm)
   Genes: HMPREF1406_RS06465
   MetaNetX MNXR27715

15. 9-methyl-decanoyl-ACPmalonyl-[acyl-carrier-protein] C-acyltransferase (decarboxylating) (3OAS9M10), EC 2.3.1.41
   9-methyl-decanoyl-ACP + H+ + Malonyl-[acyl-carrier protein] → 11-methyl-3-oxo-dodecanoyl-ACP + acyl carrier protein + CO2  (cytoplasm)
   Genes: HMPREF1406_RS05335 and HMPREF1406_RS03765
   MetaNetX MNXR47564

16. 11-methyl-3-oxo-dodecanoyl-ACPNADP+ oxidoreductase (3OAR11M12), EC 1.1.1.100
   11-methyl-3-oxo-dodecanoyl-ACP + H+ + NADPH ⇌ 11-methyl-3-hydroxy-dodecanoyl-ACP + NADP+  (cytoplasm)
   Genes: HMPREF1406_RS05485 or HMPREF1406_RS03755
   MetaNetX MNXR27671

17. 11-methyl-3-hydroxy-dodecanoyl-ACP hydro-lyase (3HAD11M12), EC 4.2.1.59
   11-methyl-3-hydroxy-dodecanoyl-ACP → 11-methyl-trans-dodec-2-enoyl-ACP + H2O  (cytoplasm)
   MetaNetX MNXR27672

18. 11-methyl-trans-dodec-2-enoyl-ACPNAD+ oxidoreductase (A-specific) (EAR11M12x), EC 1.3.1.9
   11-methyl-trans-dodec-2-enoyl-ACP + H+ + NADH → 11-methyl-dodecanoyl-ACP + NAD+  (cytoplasm)
   Genes: HMPREF1406_RS06465
   MetaNetX MNXR27716

19. 11-methyl-dodecanoyl-ACPmalonyl-[acyl-carrier-protein] C-acyltransferase (decarboxylating) (3OAS11M12), EC 2.3.1.41
   11-methyl-dodecanoyl-ACP + H+ + Malonyl-[acyl-carrier protein] → 13-methyl-3-oxo-tetra-decanoyl-ACP + acyl carrier protein + CO2  (cytoplasm)
   Genes: HMPREF1406_RS03765 and HMPREF1406_RS05335
   MetaNetX MNXR47565

20. 13-methyl-3-oxo-tetra-decanoyl-ACPNADP+ oxidoreductase (3OAR13M14), EC 1.1.1.100
   13-methyl-3-oxo-tetra-decanoyl-ACP + H+ + NADPH ⇌ 13-methyl-3-hydroxy-tetra-decanoyl-ACP + NADP+  (cytoplasm)
   Genes: HMPREF1406_RS03755 or HMPREF1406_RS05485
   MetaNetX MNXR27675

21. 13-methyl-3-hydroxy-tetra-decanoyl-ACP hydro-lyase (3HAD13M14), EC 4.2.1.59
   13-methyl-3-hydroxy-tetra-decanoyl-ACP → 13-methyl-trans-tetra-dec-2-enoyl-ACP + H2O  (cytoplasm)
   MetaNetX MNXR27676

22. 13-methyl-trans-tetra-dec-2-enoyl-ACPNAD+ oxidoreductase (A-specific) (EAR13M14x), EC 1.3.1.9
   13-methyl-trans-tetra-dec-2-enoyl-ACP + H+ + NADH → 13-methyl-tetra-decanoyl-ACP + NAD+  (cytoplasm)
   Genes: HMPREF1406_RS06465
   MetaNetX MNXR27717

23. 13-methyl-tetra-decanoyl-ACPmalonyl-[acyl-carrier-protein] C-acyltransferase (decarboxylating) (3OAS13M14), EC 2.3.1.41
   13-methyl-tetra-decanoyl-ACP + H+ + Malonyl-[acyl-carrier protein] → 15-methyl-3-oxo-hexa-decanoyl-ACP + acyl carrier protein + CO2  (cytoplasm)
   Genes: HMPREF1406_RS03765 and HMPREF1406_RS05335
   MetaNetX MNXR47566

24. 15-methyl-3-oxo-hexa-decanoyl-ACPNADP+ oxidoreductase (3OAR15M16), EC 1.1.1.100
   15-methyl-3-oxo-hexa-decanoyl-ACP + H+ + NADPH ⇌ 15-methyl-3-hydroxy-hexa-decanoyl-ACP + NADP+  (cytoplasm)
   Genes: HMPREF1406_RS03755 or HMPREF1406_RS05485
   MetaNetX MNXR27679

25. 15-methyl-3-hydroxy-hexa-decanoyl-ACP hydro-lyase (3HAD15M16), EC 4.2.1.59
   15-methyl-3-hydroxy-hexa-decanoyl-ACP → 15-methyl-trans-hexa-dec-2-enoyl-ACP + H2O  (cytoplasm)
   MetaNetX MNXR27680

26. 15-methyl-trans-hexa-dec-2-enoyl-ACPNAD+ oxidoreductase (A-specific) (EAR15M16x), EC 1.3.1.9
   15-methyl-trans-hexa-dec-2-enoyl-ACP + H+ + NADH → 15-methyl-hexa-decanoyl-ACP + NAD+  (cytoplasm)
   Genes: HMPREF1406_RS06465
   MetaNetX MNXR27718

27. 4-methyl-3-oxo-hexanoyl-ACPmalonyl-[acyl-carrier-protein] C-acyltransferase (decarboxylating) (3OAS4M3O6), EC 2.3.1.41
   2-methylbutanoyl-ACP,2-methylbutyryl-ACP + H+ + Malonyl-[acyl-carrier protein] → 4-methyl-3-oxo-hexanoyl-ACP + acyl carrier protein + CO2  (cytoplasm)
   Genes: HMPREF1406_RS03765 and HMPREF1406_RS05335
   MetaNetX MNXR47554

28. 4-methyl-3-oxo-hexanoyl-ACPNADP+ oxidoreductase (3OAR4M6), EC 1.1.1.100
   4-methyl-3-oxo-hexanoyl-ACP + H+ + NADPH ⇌ 4-methyl-3-hydroxy-hexanoyl-ACP + NADP+  (cytoplasm)
   Genes: HMPREF1406_RS03755 or HMPREF1406_RS05485
   MetaNetX MNXR27634

29. 4-methyl-3-hydroxy-hexanoyl-ACP hydro-lyase (3HAD4M6), EC 4.2.1.59
   4-methyl-3-hydroxy-hexanoyl-ACP → 4-methyl-trans-hex-2-enoyl-ACP + H2O  (cytoplasm)
   MetaNetX MNXR27635

30. 4-methyl-trans-hex-2-enoyl-ACPNAD+ oxidoreductase (A-specific) (EAR4M6x), EC 1.3.1.9
   4-methyl-trans-hex-2-enoyl-ACP + H+ + NADH → 4-methyl-hexanoyl-ACP + NAD+  (cytoplasm)
   Genes: HMPREF1406_RS06465
   MetaNetX MNXR27707

31. 4-methyl-hexanoyl-ACPmalonyl-[acyl-carrier-protein] C-acyltransferase (decarboxylating) (3OAS4M6), EC 2.3.1.41
   4-methyl-hexanoyl-ACP + H+ + Malonyl-[acyl-carrier protein] → 6-methyl-3-oxo-octanoyl-ACP + acyl carrier protein + CO2  (cytoplasm)
   Genes: HMPREF1406_RS05335 and HMPREF1406_RS03765
   MetaNetX MNXR47555

32. 6-methyl-3-oxo-octanoyl-ACPNADP+ oxidoreductase (3OAR6M8), EC 1.1.1.100
   6-methyl-3-oxo-octanoyl-ACP + H+ + NADPH ⇌ 6-methyl-3-hydroxy-octanoyl-ACP + NADP+  (cytoplasm)
   Genes: HMPREF1406_RS03755 or HMPREF1406_RS05485
   MetaNetX MNXR27638

33. 6-methyl-3-hydroxy-octanoyl-ACP hydro-lyase (3HAD6M8), EC 4.2.1.59
   6-methyl-3-hydroxy-octanoyl-ACP → 6-methyl-trans-oct-2-enoyl-ACP + H2O  (cytoplasm)
   MetaNetX MNXR27639

34. 6-methyl-trans-oct-2-enoyl-ACPNAD+ oxidoreductase (A-specific) (EAR6M8x), EC 1.3.1.9
   6-methyl-trans-oct-2-enoyl-ACP + H+ + NADH → 6-methyl-octanoyl-ACP + NAD+  (cytoplasm)
   Genes: HMPREF1406_RS06465
   MetaNetX MNXR27708

35. 6-methyl-octanoyl-ACPmalonyl-[acyl-carrier-protein] C-acyltransferase (decarboxylating) (3OAS6M8), EC 2.3.1.41
   6-methyl-octanoyl-ACP + H+ + Malonyl-[acyl-carrier protein] → 8-methyl-3-oxo-decanoyl-ACP + acyl carrier protein + CO2  (cytoplasm)
   Genes: HMPREF1406_RS03765 and HMPREF1406_RS05335
   MetaNetX MNXR47556

36. 8-methyl-3-oxo-decanoyl-ACPNADP+ oxidoreductase (3OAR8M10), EC 1.1.1.100
   8-methyl-3-oxo-decanoyl-ACP + H+ + NADPH ⇌ 8-methyl-3-hydroxy-decanoyl-ACP + NADP+  (cytoplasm)
   Genes: HMPREF1406_RS03755 or HMPREF1406_RS05485
   MetaNetX MNXR27642

37. 8-methyl-3-hydroxy-decanoyl-ACP hydro-lyase (3HAD8M10), EC 4.2.1.59
   8-methyl-3-hydroxy-decanoyl-ACP → 8-methyl-trans-dec-2-enoyl-ACP + H2O  (cytoplasm)
   MetaNetX MNXR27643

38. 8-methyl-trans-dec-2-enoyl-ACPNAD+ oxidoreductase (A-specific) (EAR8M10x), EC 1.3.1.9
   8-methyl-trans-dec-2-enoyl-ACP + H+ + NADH → 8-methyl-decanoyl-ACP + NAD+  (cytoplasm)
   Genes: HMPREF1406_RS06465
   MetaNetX MNXR27709

39. 8-methyl-decanoyl-ACPmalonyl-[acyl-carrier-protein] C-acyltransferase (decarboxylating) (3OAS8M10), EC 2.3.1.41
   8-methyl-decanoyl-ACP + H+ + Malonyl-[acyl-carrier protein] → 10-methyl-3-oxo-dodecanoyl-ACP + acyl carrier protein + CO2  (cytoplasm)
   Genes: HMPREF1406_RS03765 and HMPREF1406_RS05335
   MetaNetX MNXR47557

40. 10-methyl-3-oxo-dodecanoyl-ACPNADP+ oxidoreductase (3OAR10M12), EC 1.1.1.100
   10-methyl-3-oxo-dodecanoyl-ACP + H+ + NADPH ⇌ 10-methyl-3-hydroxy-dodecanoyl-ACP + NADP+  (cytoplasm)
   Genes: HMPREF1406_RS05485 or HMPREF1406_RS03755
   MetaNetX MNXR27646

41. 10-methyl-3-hydroxy-dodecanoyl-ACP hydro-lyase (3HAD10M12), EC 4.2.1.59
   10-methyl-3-hydroxy-dodecanoyl-ACP → 10-methyl-trans-dodec-2-enoyl-ACP + H2O  (cytoplasm)
   MetaNetX MNXR27647

42. 10-methyl-trans-dodec-2-enoyl-ACPNAD+ oxidoreductase (A-specific) (EAR10M12x), EC 1.3.1.9
   10-methyl-trans-dodec-2-enoyl-ACP + H+ + NADH → 10-methyl-dodecanoyl-ACP + NAD+  (cytoplasm)
   Genes: HMPREF1406_RS06465
   MetaNetX MNXR27710

43. 10-methyl-dodecanoyl-ACPmalonyl-[acyl-carrier-protein] C-acyltransferase (decarboxylating) (3OAS10M12), EC 2.3.1.41
   10-methyl-dodecanoyl-ACP + H+ + Malonyl-[acyl-carrier protein] → 12-methyl-3-oxo-tetra-decanoyl-ACP + acyl carrier protein + CO2  (cytoplasm)
   Genes: HMPREF1406_RS03765 and HMPREF1406_RS05335
   MetaNetX MNXR47558

44. 12-methyl-3-oxo-tetra-decanoyl-ACPNADP+ oxidoreductase (3OAR12M14), EC 1.1.1.100
   12-methyl-3-oxo-tetra-decanoyl-ACP + H+ + NADPH ⇌ 12-methyl-3-hydroxy-tetra-decanoyl-ACP + NADP+  (cytoplasm)
   Genes: HMPREF1406_RS05485 or HMPREF1406_RS03755
   MetaNetX MNXR27650

45. 12-methyl-3-hydroxy-tetra-decanoyl-ACP hydro-lyase (3HAD12M14), EC 4.2.1.59
   12-methyl-3-hydroxy-tetra-decanoyl-ACP → 12-methyl-trans-tetra-dec-2-enoyl-ACP + H2O  (cytoplasm)
   MetaNetX MNXR27651

46. 12-methyl-trans-tetra-dec-2-enoyl-ACPNAD+ oxidoreductase (A-specific) (EAR12M14x), EC 1.3.1.9
   12-methyl-trans-tetra-dec-2-enoyl-ACP + H+ + NADH → 12-methyl-tetra-decanoyl-ACP + NAD+  (cytoplasm)
   Genes: HMPREF1406_RS06465
   MetaNetX MNXR27711

47. 12-methyl-tetra-decanoyl-ACPmalonyl-[acyl-carrier-protein] C-acyltransferase (decarboxylating) (3OAS12M14), EC 2.3.1.41
   12-methyl-tetra-decanoyl-ACP + H+ + Malonyl-[acyl-carrier protein] → 14-methyl-3-oxo-hexa-decanoyl-ACP + acyl carrier protein + CO2  (cytoplasm)
   Genes: HMPREF1406_RS03765 and HMPREF1406_RS05335
   MetaNetX MNXR47559

48. 14-methyl-3-oxo-hexa-decanoyl-ACPNADP+ oxidoreductase (3OAR14M16), EC 1.1.1.100
   14-methyl-3-oxo-hexa-decanoyl-ACP + H+ + NADPH ⇌ 14-methyl-3-hydroxy-hexa-decanoyl-ACP + NADP+  (cytoplasm)
   Genes: HMPREF1406_RS03755 or HMPREF1406_RS05485
   MetaNetX MNXR27654

49. 14-methyl-3-hydroxy-hexa-decanoyl-ACP hydro-lyase (3HAD14M16), EC 4.2.1.59
   14-methyl-3-hydroxy-hexa-decanoyl-ACP → 14-methyl-trans-hexa-dec-2-enoyl-ACP + H2O  (cytoplasm)
   MetaNetX MNXR27655

50. 14-methyl-trans-hexa-dec-2-enoyl-ACPNAD+ oxidoreductase (A-specific) (EAR14M16x), EC 1.3.1.9
   14-methyl-trans-hexa-dec-2-enoyl-ACP + H+ + NADH → 14-methyl-hexa-decanoyl-ACP + NAD+  (cytoplasm)
   Genes: HMPREF1406_RS06465
   MetaNetX MNXR27712

51. 10-methyl-trans-undec-2-enoyl-ACPNAD+ oxidoreductase (A-specific) (EAR10M11x), EC 1.3.1.9
   10-methyl-trans-undec-2-enoyl-ACP + H+ + NADH → 10-methyl-undecanoyl-ACP + NAD+  (cytoplasm)
   Genes: HMPREF1406_RS06465
   MetaNetX MNXR27722

52. 10-methyl-undecanoyl-ACPmalonyl-[acyl-carrier-protein] C-acyltransferase (decarboxylating) (3OAS10M11), EC 2.3.1.41
   10-methyl-undecanoyl-ACP + H+ + Malonyl-[acyl-carrier protein] → 12-methyl-3-oxo-tridecanoyl-ACP + acyl carrier protein + CO2  (cytoplasm)
   Genes: HMPREF1406_RS05335 and HMPREF1406_RS03765
   MetaNetX MNXR47572

53. 12-methyl-3-oxo-tridecanoyl-ACPNADP+ oxidoreductase (3OAR12M13), EC 1.1.1.100
   12-methyl-3-oxo-tridecanoyl-ACP + H+ + NADPH ⇌ 12-methyl-3-hydroxy-tridecanoyl-ACP + NADP+  (cytoplasm)
   Genes: HMPREF1406_RS05485 or HMPREF1406_RS03755
   MetaNetX MNXR27700

54. 12-methyl-trans-tridec-2-enoyl-ACPNAD+ oxidoreductase (A-specific) (EAR12M13x), EC 1.3.1.9
   12-methyl-trans-tridec-2-enoyl-ACP + H+ + NADH → 12-methyl-tridecanoyl-ACP + NAD+  (cytoplasm)
   Genes: HMPREF1406_RS06465
   MetaNetX MNXR27723

55. 12-methyl-tridecanoyl-ACPmalonyl-[acyl-carrier-protein] C-acyltransferase (decarboxylating) (3OAS12M13), EC 2.3.1.41
   12-methyl-tridecanoyl-ACP + H+ + Malonyl-[acyl-carrier protein] → 14-methyl-3-oxo-pentadecanoyl-ACP + acyl carrier protein + CO2  (cytoplasm)
   Genes: HMPREF1406_RS03765 and HMPREF1406_RS05335
   MetaNetX MNXR47573

56. 14-methyl-3-oxo-pentadecanoyl-ACPNADP+ oxidoreductase (3OAR14M15), EC 1.1.1.100
   14-methyl-3-oxo-pentadecanoyl-ACP + H+ + NADPH ⇌ 14-methyl-3-hydroxy-pentadecanoyl-ACP + NADP+  (cytoplasm)
   Genes: HMPREF1406_RS05485 or HMPREF1406_RS03755
   MetaNetX MNXR27704

57. 14-methyl-trans-pentadec-2-enoyl-ACPNAD+ oxidoreductase (A-specific) (EAR14M15x), EC 1.3.1.9
   14-methyl-trans-pentadec-2-enoyl-ACP + H+ + NADH → 14-methyl-pentadecanoyl-ACP + NAD+  (cytoplasm)
   Genes: HMPREF1406_RS06465
   MetaNetX MNXR27724

58. 4-methyl-trans-pent-2-enoyl-ACPNAD+ oxidoreductase (A-specific) (EAR4M5x), EC 1.3.1.9
   4-methyl-trans-pent-2-enoyl-ACP + H+ + NADH → 4-methyl-pentanoyl-ACP + NAD+  (cytoplasm)
   Genes: HMPREF1406_RS06465
   MetaNetX MNXR27719

59. 4-methyl-pentanoyl-ACPmalonyl-[acyl-carrier-protein] C-acyltransferase (decarboxylating) (3OAS4M5), EC 2.3.1.41
   4-methyl-pentanoyl-ACP + H+ + Malonyl-[acyl-carrier protein] → 6-methyl-3-oxo-heptanoyl-ACP + acyl carrier protein + CO2  (cytoplasm)
   Genes: HMPREF1406_RS05335 and HMPREF1406_RS03765
   MetaNetX MNXR47569

60. 6-methyl-3-oxo-heptanoyl-ACPNADP+ oxidoreductase (3OAR6M7), EC 1.1.1.100
   6-methyl-3-oxo-heptanoyl-ACP + H+ + NADPH ⇌ 6-methyl-3-hydroxy-heptanoyl-ACP + NADP+  (cytoplasm)
   Genes: HMPREF1406_RS03755 or HMPREF1406_RS05485
   MetaNetX MNXR27688

61. 6-methyl-trans-hept-2-enoyl-ACPNAD+ oxidoreductase (A-specific) (EAR6M7x), EC 1.3.1.9
   6-methyl-trans-hept-2-enoyl-ACP + H+ + NADH → 6-methyl-heptanoyl-ACP + NAD+  (cytoplasm)
   Genes: HMPREF1406_RS06465
   MetaNetX MNXR27720

62. 6-methyl-heptanoyl-ACPmalonyl-[acyl-carrier-protein] C-acyltransferase (decarboxylating) (3OAS6M7), EC 2.3.1.41
   6-methyl-heptanoyl-ACP + H+ + Malonyl-[acyl-carrier protein] → 8-methyl-3-oxo-nonanoyl-ACP + acyl carrier protein + CO2  (cytoplasm)
   Genes: HMPREF1406_RS03765 and HMPREF1406_RS05335
   MetaNetX MNXR47570

63. 8-methyl-3-oxo-nonanoyl-ACPNADP+ oxidoreductase (3OAR8M9), EC 1.1.1.100
   8-methyl-3-oxo-nonanoyl-ACP + H+ + NADPH ⇌ 8-methyl-3-hydroxy-nonanoyl-ACP + NADP+  (cytoplasm)
   Genes: HMPREF1406_RS03755 or HMPREF1406_RS05485
   MetaNetX MNXR27692

64. 8-methyl-trans-non-2-enoyl-ACPNAD+ oxidoreductase (A-specific) (EAR8M9x), EC 1.3.1.9
   8-methyl-trans-non-2-enoyl-ACP + H+ + NADH → 8-methyl-nonanoyl-ACP + NAD+  (cytoplasm)
   Genes: HMPREF1406_RS06465
   MetaNetX MNXR27721

65. 8-methyl-nonanoyl-ACPmalonyl-[acyl-carrier-protein] C-acyltransferase (decarboxylating) (3OAS8M9), EC 2.3.1.41
   8-methyl-nonanoyl-ACP + H+ + Malonyl-[acyl-carrier protein] → 10-methyl-3-oxo-undecanoyl-ACP + acyl carrier protein + CO2  (cytoplasm)
   Genes: HMPREF1406_RS05335 and HMPREF1406_RS03765
   MetaNetX MNXR47571

66. 10-methyl-3-oxo-undecanoyl-ACPNADP+ oxidoreductase (3OAR10M11), EC 1.1.1.100
   10-methyl-3-oxo-undecanoyl-ACP + H+ + NADPH ⇌ 10-methyl-3-hydroxy-undecanoyl-ACP + NADP+  (cytoplasm)
   Genes: HMPREF1406_RS03755 or HMPREF1406_RS05485
   MetaNetX MNXR27696

67. beta-ketoacyl-ACP synthase (KAS14), EC 2.3.1.41
   Acetyl-ACP + H+ + Malonyl-[acyl-carrier protein] → acyl carrier protein + Acetoacetyl-ACP + CO2  (cytoplasm)
   Genes: HMPREF1406_RS05335 and HMPREF1406_RS03765
   MetaNetX MNXR83172

68. 3-oxoacyl-[acyl-carrier-protein] reductase (n-C4:0) (3OAR40), EC 1.1.1.100
   Acetoacetyl-ACP + H+ + NADPH ⇌ (3R)-3-Hydroxyacyl-[acyl-carrier protein] + NADP+  (cytoplasm)
   Genes: HMPREF1406_RS05485 or HMPREF1406_RS03755 or WP_001942832.1
   MetaNetX MNXR74285

69. 3-hydroxyacyl-[acyl-carrier-protein] dehydratase (n-C4:0) (3HAD40), EC 4.2.1.59
   (3R)-3-Hydroxyacyl-[acyl-carrier protein] → But-2-enoyl-[acyl-carrier protein] + H2O  (cytoplasm)
   MetaNetX MNXR71008

70. enoyl-[acyl-carrier-protein] reductase (NADH) (n-C4:0) (EAR40x), EC 1.3.1.9
   But-2-enoyl-[acyl-carrier protein] + H+ + NADH → Butyryl-ACP (n-C4:0ACP) + NAD+  (cytoplasm)
   Genes: HMPREF1406_RS06465

71. 3-oxoacyl-[acyl-carrier-protein] synthase (n-C6:0) (3OAS60), EC 2.3.1.41
   Butyryl-ACP (n-C4:0ACP) + H+ + Malonyl-[acyl-carrier protein] → 3-Oxohexanoyl-[acyl-carrier protein] + acyl carrier protein + CO2  (cytoplasm)
   Genes: HMPREF1406_RS05335 and HMPREF1406_RS03765
   MetaNetX MNXR81385

72. 3-oxoacyl-[acyl-carrier-protein] reductase (n-C6:0) (3OAR60), EC 1.1.1.100
   3-Oxohexanoyl-[acyl-carrier protein] + H+ + NADPH ⇌ (R)-3-Hydroxyhexanoyl-[acyl-carrier protein] + NADP+  (cytoplasm)
   Genes: HMPREF1406_RS03755 or HMPREF1406_RS05485 or WP_001942832.1
   MetaNetX MNXR68190

73. 3-hydroxyacyl-[acyl-carrier-protein] dehydratase (n-C6:0) (3HAD60), EC 4.2.1.59
   (R)-3-Hydroxyhexanoyl-[acyl-carrier protein] → H2O + trans-Hex-2-enoyl-[acyl-carrier protein]  (cytoplasm)
   MetaNetX MNXR68177

74. enoyl-[acyl-carrier-protein] reductase (NADH) (n-C6:0) (EAR60x), EC 1.3.1.9
   H+ + NADH + trans-Hex-2-enoyl-[acyl-carrier protein] → Hexanoyl-ACP (n-C6:0ACP) + NAD+  (cytoplasm)
   Genes: HMPREF1406_RS06465
   MetaNetX MNXR68780

75. 3-oxoacyl-[acyl-carrier-protein] synthase (n-C8:0) (3OAS80), EC 2.3.1.41
   H+ + Hexanoyl-ACP (n-C6:0ACP) + Malonyl-[acyl-carrier protein] → 3-Oxooctanoyl-[acyl-carrier protein] + acyl carrier protein + CO2  (cytoplasm)
   Genes: HMPREF1406_RS05335 and HMPREF1406_RS03765
   MetaNetX MNXR81386

76. 3-oxoacyl-[acyl-carrier-protein] reductase (n-C8:0) (3OAR80), EC 1.1.1.100
   3-Oxooctanoyl-[acyl-carrier protein] + H+ + NADPH ⇌ (R)-3-Hydroxyoctanoyl-[acyl-carrier protein] + NADP+  (cytoplasm)
   Genes: HMPREF1406_RS03755 or HMPREF1406_RS05485 or WP_001942832.1
   MetaNetX MNXR68191

77. 3-hydroxyacyl-[acyl-carrier-protein] dehydratase (n-C8:0) (3HAD80), EC 4.2.1.59
   (R)-3-Hydroxyoctanoyl-[acyl-carrier protein] → H2O + trans-Oct-2-enoyl-[acyl-carrier protein]  (cytoplasm)
   MetaNetX MNXR68178

78. enoyl-[acyl-carrier-protein] reductase (NADH) (n-C8:0) (EAR80x), EC 1.3.1.9
   H+ + NADH + trans-Oct-2-enoyl-[acyl-carrier protein] → NAD+ + Octanoyl-ACP (n-C8:0ACP)  (cytoplasm)
   Genes: HMPREF1406_RS06465
   MetaNetX MNXR68782

79. 3-oxoacyl-[acyl-carrier-protein] synthase (n-C10:0) (3OAS100), EC 2.3.1.41
   H+ + Malonyl-[acyl-carrier protein] + Octanoyl-ACP (n-C8:0ACP) → 3-Oxodecanoyl-[acyl-carrier protein] + acyl carrier protein + CO2  (cytoplasm)
   Genes: HMPREF1406_RS05335 and HMPREF1406_RS03765
   MetaNetX MNXR81380

80. 3-oxoacyl-[acyl-carrier-protein] reductase (n-C10:0) (3OAR100), EC 1.1.1.100
   3-Oxodecanoyl-[acyl-carrier protein] + H+ + NADPH ⇌ (R)-3-Hydroxydecanoyl-[acyl-carrier protein] + NADP+  (cytoplasm)
   Genes: HMPREF1406_RS05485 or HMPREF1406_RS03755 or WP_001942832.1
   MetaNetX MNXR68183

81. 3-hydroxyacyl-[acyl-carrier-protein] dehydratase (n-C10:0) (3HAD100), EC 4.2.1.59
   (R)-3-Hydroxydecanoyl-[acyl-carrier protein] → H2O + trans-Dec-2-enoyl-[acyl-carrier protein]  (cytoplasm)
   MetaNetX MNXR68167

82. enoyl-[acyl-carrier-protein] reductase (NADH) (n-C10:0) (EAR100x), EC 1.3.1.9
   H+ + NADH + trans-Dec-2-enoyl-[acyl-carrier protein] → Decanoyl-ACP (n-C10:0ACP) + NAD+  (cytoplasm)
   Genes: HMPREF1406_RS06465
   MetaNetX MNXR68768

83. 3-oxoacyl-[acyl-carrier-protein] synthase (n-C12:0) (3OAS120), EC 2.3.1.41
   Decanoyl-ACP (n-C10:0ACP) + H+ + Malonyl-[acyl-carrier protein] → 3-Oxododecanoyl-[acyl-carrier protein] + acyl carrier protein + CO2  (cytoplasm)
   Genes: HMPREF1406_RS05335 and HMPREF1406_RS03765
   MetaNetX MNXR81381

84. 3-oxoacyl-[acyl-carrier-protein] reductase (n-C12:0) (3OAR120), EC 1.1.1.100
   3-Oxododecanoyl-[acyl-carrier protein] + H+ + NADPH ⇌ (R)-3-Hydroxydodecanoyl-[acyl-carrier protein] + NADP+  (cytoplasm)
   Genes: HMPREF1406_RS03755 or HMPREF1406_RS05485 or WP_001942832.1
   MetaNetX MNXR68184

85. 3-hydroxyacyl-[acyl-carrier-protein] dehydratase (n-C12:0) (3HAD120), EC 4.2.1.59
   (R)-3-Hydroxydodecanoyl-[acyl-carrier protein] → H2O + trans-Dodec-2-enoyl-[acyl-carrier protein]  (cytoplasm)
   MetaNetX MNXR68168

86. enoyl-[acyl-carrier-protein] reductase (NADH) (n-C12:0) (EAR120x), EC 1.3.1.9
   H+ + NADH + trans-Dodec-2-enoyl-[acyl-carrier protein] → Dodecanoyl-ACP (n-C12:0ACP) + NAD+  (cytoplasm)
   Genes: HMPREF1406_RS06465
   MetaNetX MNXR68770

87. 3-oxoacyl-[acyl-carrier-protein] synthase (n-C14:0) (3OAS140), EC 2.3.1.41
   Dodecanoyl-ACP (n-C12:0ACP) + H+ + Malonyl-[acyl-carrier protein] → 3-Oxotetradecanoyl-[acyl-carrier protein] + acyl carrier protein + CO2  (cytoplasm)
   Genes: HMPREF1406_RS03765 and HMPREF1406_RS05335
   MetaNetX MNXR81382

88. 3-oxoacyl-[acyl-carrier-protein] reductase (n-C14:0) (3OAR140), EC 1.1.1.100
   3-Oxotetradecanoyl-[acyl-carrier protein] + H+ + NADPH ⇌ (R)-3-Hydroxytetradecanoyl-[acyl-carrier protein] + NADP+  (cytoplasm)
   Genes: HMPREF1406_RS05485 or HMPREF1406_RS03755 or WP_001942832.1
   MetaNetX MNXR68185

89. 3-hydroxyacyl-[acyl-carrier-protein] dehydratase (n-C14:0) (3HAD140), EC 4.2.1.59
   (R)-3-Hydroxytetradecanoyl-[acyl-carrier protein] → H2O + trans-Tetradec-2-enoyl-[acyl-carrier protein]  (cytoplasm)
   MetaNetX MNXR68170

90. enoyl-[acyl-carrier-protein] reductase (NADH) (n-C14:0) (EAR140x), EC 1.3.1.9
   H+ + NADH + trans-Tetradec-2-enoyl-[acyl-carrier protein] → Myristoyl-ACP (n-C14:0ACP) + NAD+  (cytoplasm)
   Genes: HMPREF1406_RS06465
   MetaNetX MNXR68773

91. 3-oxoacyl-[acyl-carrier-protein] synthase (n-C16:0) (3OAS160), EC 2.3.1.41
   H+ + Malonyl-[acyl-carrier protein] + Myristoyl-ACP (n-C14:0ACP) → 3-Oxohexadecanoyl-[acyl-carrier protein] + acyl carrier protein + CO2  (cytoplasm)
   Genes: HMPREF1406_RS05335 and HMPREF1406_RS03765
   MetaNetX MNXR81383

92. 3-oxoacyl-[acyl-carrier-protein] reductase (n-C16:0) (3OAR160), EC 1.1.1.100
   3-Oxohexadecanoyl-[acyl-carrier protein] + H+ + NADPH ⇌ R-3-hydroxypalmitoyl-[acyl-carrier protein] + NADP+  (cytoplasm)
   Genes: HMPREF1406_RS03755 or HMPREF1406_RS05485 or WP_001942832.1
   MetaNetX MNXR68186

93. 3-hydroxyacyl-[acyl-carrier-protein] dehydratase (n-C16:0) (3HAD160), EC 4.2.1.59
   R-3-hydroxypalmitoyl-[acyl-carrier protein] → H2O + trans-Hexadec-2-enoyl-[acyl-carrier protein]  (cytoplasm)
   MetaNetX MNXR68172

94. enoyl-[acyl-carrier-protein] reductase (NADH) (n-C16:0) (EAR160x), EC 1.3.1.9
   H+ + NADH + trans-Hexadec-2-enoyl-[acyl-carrier protein] → NAD+ + Palmitoyl-ACP (n-C16:0ACP)  (cytoplasm)
   Genes: HMPREF1406_RS06465
   MetaNetX MNXR74372

95. 3-oxoacyl-[acyl-carrier-protein] synthase (n-C18:0) (3OAS180), EC 2.3.1.41
   H+ + Malonyl-[acyl-carrier protein] + Palmitoyl-ACP (n-C16:0ACP) → 3-Oxooctadecanoyl-[acyl-carrier protein] + acyl carrier protein + CO2  (cytoplasm)
   Genes: HMPREF1406_RS05335 and HMPREF1406_RS03765
   MetaNetX MNXR79893

96. 3-oxoacyl-[acyl-carrier-protein] reductase (n-C18:0) (3OAR180), EC 1.1.1.100
   3-Oxooctadecanoyl-[acyl-carrier protein] + H+ + NADPH ⇌ (R)-3-Hydroxyoctadecanoyl-[acyl-carrier protein] + NADP+  (cytoplasm)
   Genes: HMPREF1406_RS05485 or HMPREF1406_RS03755
   MetaNetX MNXR27735

97. 3-hydroxyacyl-[acyl-carrier-protein] dehydratase (n-C18:0) (3HAD180), EC 4.2.1.59
   (R)-3-Hydroxyoctadecanoyl-[acyl-carrier protein] → H2O + trans-octadec-2-enoyl-[acyl-carrier protein]  (cytoplasm)
   MetaNetX MNXR27736

98. enoyl-[acyl-carrier-protein] reductase (NADH) (n-C18:0) (EAR180x), EC 1.3.1.9
   H+ + NADH + trans-octadec-2-enoyl-[acyl-carrier protein] → NAD+ + Octadecanoyl-ACP (n-C18:0ACP)  (cytoplasm)
   Genes: HMPREF1406_RS06465
   MetaNetX MNXR27738

99. Fatty Acid Synthase Polyunsaturated Fatty Acid Biosynthesis (r1314), EC 2.3.1.85
   3-Oxostearoyl-ACP + H+ + NADPH → 3-Hydroxystearoyl-ACP + NADP+  (cytoplasm)
   Genes: WP_001942832.1
   MetaNetX MNXR68187